AGORA2 Streptococcus mutans 1SM1: Vitamin B6 metabolism
Organism: Streptococcus mutans 1SM1
7 reactions and 8 genes.

- 4-Phospho-D-erythronate + NAD+ <-> H+ + NADH + 2-Oxo-3-hydroxy-4-phosphobutanoate in the cytosol. Erythronate 4-phosphate (4per) dehydrogenase (EC 1.1.1.290), encoded by 857151.3.74_4.peg. MetaNetX MNXR4160.
- L-glutamate + 2-Oxo-3-hydroxy-4-phosphobutanoate <-> 2-Oxoglutarate + O-Phospho-4-hydroxy-L-threonine in the cytosol. O-Phospho-4-hydroxy-L-threonine:2-oxoglutarate aminotransferase (EC 2.6.1.52), encoded by 857151.3.78.peg. MetaNetX MNXR32039.
- H2O + O-Phospho-4-hydroxy-L-threonine -> 4-Hydroxy-L-threonine + phosphate in the cytosol. 4-Hydroxy-L-threonine synthase (EC 4.2.3.1), encoded by WP_002271412.1 or SMU21_RS09315. MetaNetX MNXR239.
- Glyceraldehyde 3-phosphate + L-glutamine + D-ribulose 5-phosphate(2-) -> L-glutamate + 3 H2O + H+ + phosphate + Pyridoxal 5-phosphate in the cytosol. Pyridoxine biosynthesis glutamine amidotransferase (EC 2.4.2.-), no gene assigned. MetaNetX MNXR79873.
- ATP + Pyridoxamine -> ADP + H+ + Pyridoxamine 5-phosphate in the cytosol. Pyridoxamine Kinase (EC 2.7.1.35), encoded by SMU21_RS06065 or (SMU21_RS06020 or WP_002262830.1). Rhea 25107; KEGG R02493; MetaNetX MNXR103357.
- ATP + Pyridoxal -> ADP + H+ + Pyridoxal 5-phosphate in the cytosol. Pyridoxal Kinase (EC 2.7.1.35), encoded by 857151.3.705_11.peg. Rhea 10227; KEGG R00174; MetaNetX MNXR103361.
- ATP + Pyridoxine -> ADP + H+ + Pyridoxine 5-phosphate in the cytosol. Pyridoxine Kinase (EC 2.7.1.35), encoded by SMU21_RS06065 or (SMU21_RS06020 or WP_002262830.1). Rhea 25111; KEGG R01909; MetaNetX MNXR103362.